Fatty acid elongation in Helicobacter pylori (strain Gambia94/24)
Subsystem of Path2Models BMID000000142061, a genome-scale metabolic model of Helicobacter pylori (strain Gambia94/24). It holds 1 reaction and 1 gene.
The model assigns no subsystems; reactions are grouped by the KEGG pathway of their KEGG reaction, so a group may be only a fragment of its pathway. Arrows are two-way because the pipeline did not curate directions.

reaction | equation | compartment | EC | gene rule | PMID
MNXR343_i: butanoyl-CoA:acetyl-CoA C-butanoyltransferase | CoA + 3-oxohexanoyl-CoA <=> acetyl-CoA(4-) + butanoyl-CoA | intracellular | 2.3.1.155, 2.3.1.16, 2.3.1.9 | HPGAM_03600 | -